One subsystem of universal_model_io (krotlkpt/D_glgC_FBA), a genome-scale metabolic model of an organism or community that the file does not name: 2866 reactions (part 4 of 16).
The model file names no subsystems; reactions are grouped by the subsystem or pathway that their identifiers have in BiGG, VMH, KEGG or MetaCyc, so a group may be only a fragment of its pathway.

reaction | equation | compartment | EC | gene rule | PMID
Y+LAT2 Utilized transport | L-Isoleucine [cytosol] + Sodium [extracellular space] + L-Threonine [extracellular space] → L-Isoleucine [extracellular space] + Sodium [cytosol] + L-Threonine [cytosol] | several | - | - | -
Iso-Leucine Transport by B0At3 | Chloride [extracellular space] + L-Isoleucine [extracellular space] + Sodium [extracellular space] → Chloride [cytosol] + L-Isoleucine [cytosol] + Sodium [cytosol] | several | - | - | -
Amino Acid-Polyamine-Organocation (APC) TCDB:2.A.3.8.15 | L-Isoleucine [cytosol] + L-Lysine [extracellular space] → L-Isoleucine [extracellular space] + L-Lysine [cytosol] | several | - | - | -
Y+LAT2 Utilized transport | L-Isoleucine [extracellular space] + L-Methionine [cytosol] + Sodium [extracellular space] → L-Isoleucine [cytosol] + L-Methionine [extracellular space] + Sodium [cytosol] | several | - | - | -
Amino Acid-Polyamine-Organocation (APC) TCDB:2.A.3.8.15 | L-Isoleucine [cytosol] + Ornithine [extracellular space] → L-Isoleucine [extracellular space] + Ornithine [cytosol] | several | - | - | -
Y+LAT2 Utilized transport | L-Isoleucine [extracellular space] + Sodium [extracellular space] + L-Tryptophan [cytosol] → L-Isoleucine [cytosol] + Sodium [cytosol] + L-Tryptophan [extracellular space] | several | - | - | -
Amino Acid-Polyamine-Organocation (APC) TCDB:2.A.3.8.1 | L-Alanine [extracellular space] + L-Isoleucine [cytosol] → L-Alanine [cytosol] + L-Isoleucine [extracellular space] | several | - | - | -
Y+LAT2 Utilized transport | L-Isoleucine [extracellular space] + Sodium [extracellular space] + L-Phenylalanine [cytosol] → L-Isoleucine [cytosol] + Sodium [cytosol] + L-Phenylalanine [extracellular space] | several | - | - | -
Amino Acid-Polyamine-Organocation (APC) TCDB:2.A.3.8.1 | L-Isoleucine [cytosol] + L-Serine [extracellular space] → L-Isoleucine [extracellular space] + L-Serine [cytosol] | several | - | - | -
Y+LAT2 Utilized transport | L-Isoleucine [extracellular space] + Sodium [extracellular space] + L-Proline [cytosol] → L-Isoleucine [cytosol] + Sodium [cytosol] + L-Proline [extracellular space] | several | - | - | -
Amino Acid-Polyamine-Organocation (APC) TCDB:2.A.3.8.1 | L-Isoleucine [cytosol] + L-Methionine [extracellular space] → L-Isoleucine [extracellular space] + L-Methionine [cytosol] | several | - | - | -
Y+LAT2 Utilized transport | L-Isoleucine [extracellular space] + Sodium [extracellular space] + L-Valine [cytosol] → L-Isoleucine [cytosol] + Sodium [cytosol] + L-Valine [extracellular space] | several | - | - | -
Amino Acid-Polyamine-Organocation (APC) TCDB:2.A.3.8.1 | L-Isoleucine [cytosol] + L-Tryptophan [extracellular space] → L-Isoleucine [extracellular space] + L-Tryptophan [cytosol] | several | - | - | -
Y+LAT2 Utilized transport | L-Isoleucine [extracellular space] + Sodium [extracellular space] + L-Threonine [cytosol] → L-Isoleucine [cytosol] + Sodium [cytosol] + L-Threonine [extracellular space] | several | - | - | -
Amino Acid-Polyamine-Organocation (APC) TCDB:2.A.3.8.1 | L-Isoleucine [cytosol] + L-Tyrosine [extracellular space] → L-Isoleucine [extracellular space] + L-Tyrosine [cytosol] | several | - | - | -
Y+LAT2 Utilized transport | L-Homoserine [cytosol] + L-Isoleucine [extracellular space] + Sodium [extracellular space] → L-Homoserine [extracellular space] + L-Isoleucine [cytosol] + Sodium [cytosol] | several | - | - | -
Y+LAT2 Utilized transport | L-Homoserine [extracellular space] + Sodium [extracellular space] + L-Valine [cytosol] → L-Homoserine [cytosol] + Sodium [cytosol] + L-Valine [extracellular space] | several | - | - | -
Y+LAT2 Utilized transport | Glycine [extracellular space] + L-Homoserine [cytosol] + Sodium [extracellular space] → Glycine [cytosol] + L-Homoserine [extracellular space] + Sodium [cytosol] | several | - | - | -
Y+LAT2 Utilized transport | L-Homoserine [extracellular space] + Sodium [extracellular space] + Ornithine [cytosol] → L-Homoserine [cytosol] + Sodium [cytosol] + Ornithine [extracellular space] | several | - | - | -
Y+LAT2 Utilized transport | L-Homoserine [cytosol] + Sodium [extracellular space] + L-Serine [extracellular space] → L-Homoserine [extracellular space] + Sodium [cytosol] + L-Serine [cytosol] | several | - | - | -
Y+LAT2 Utilized transport | Sodium [extracellular space] + L-Serine [cytosol] + L-Valine [extracellular space] → Sodium [cytosol] + L-Serine [extracellular space] + L-Valine [cytosol] | several | - | - | -
Amino Acid-Polyamine-Organocation (APC) TCDB:2.A.3.8.1 | L-Serine [extracellular space] + L-Valine [cytosol] → L-Serine [cytosol] + L-Valine [extracellular space] | several | - | - | -
L-alanine/L-serine Na-dependent exchange (Ala-L in) | L-Alanine [extracellular space] + Sodium [extracellular space] + L-Serine [cytosol] → L-Alanine [cytosol] + Sodium [cytosol] + L-Serine [extracellular space] | several | - | - | -
Amino Acid-Polyamine-Organocation (APC) TCDB:2.A.3.8.1 | L-Serine [extracellular space] + L-Threonine [cytosol] → L-Serine [cytosol] + L-Threonine [extracellular space] | several | - | - | -
L-cystine/glycine exchanger (cystine in) | L Cystine C6H12N2O4S2 [extracellular space] + L-Serine [cytosol] → L Cystine C6H12N2O4S2 [cytosol] + L-Serine [extracellular space] | several | - | - | -
Y+LAT2 Utilized transport | Sodium [extracellular space] + L-Serine [extracellular space] + L-Tryptophan [cytosol] → Sodium [cytosol] + L-Serine [cytosol] + L-Tryptophan [extracellular space] | several | - | - | -
L-serine/L-threonine Na-dependent exchange (Thr-L in) | Sodium [extracellular space] + L-Serine [cytosol] + L-Threonine [extracellular space] → Sodium [cytosol] + L-Serine [extracellular space] + L-Threonine [cytosol] | several | - | - | -
Major Facilitator(MFS) TCDB:2.A.1.44.1 | L-Serine [extracellular space] → L-Serine [cytosol] | several | - | - | -
Amino Acid-Polyamine-Organocation (APC) TCDB:2.A.3.8.1 | L-Alanine [extracellular space] + L-Serine [cytosol] → L-Alanine [cytosol] + L-Serine [extracellular space] | several | - | - | -
L-serine via sodium symport | Sodium [extracellular space] + L-Serine [extracellular space] → Sodium [cytosol] + L-Serine [cytosol] | several | - | - | -
Y+LAT2 Utilized transport | L-Methionine [extracellular space] + Sodium [extracellular space] + L-Serine [cytosol] → L-Methionine [cytosol] + Sodium [cytosol] + L-Serine [extracellular space] | several | - | - | -
Y+LAT2 Utilized transport | L-Methionine [cytosol] + Sodium [extracellular space] + L-Proline [extracellular space] → L-Methionine [extracellular space] + Sodium [cytosol] + L-Proline [cytosol] | several | - | - | -
L-methionine transport in via sodium symport | L-Methionine [extracellular space] + Sodium [extracellular space] → L-Methionine [cytosol] + Sodium [cytosol] | several | - | - | -
Y+LAT2 Utilized transport | L-Methionine [cytosol] + Sodium [extracellular space] + L-Valine [extracellular space] → L-Methionine [extracellular space] + Sodium [cytosol] + L-Valine [cytosol] | several | - | - | -
L-methionine transport via diffusion (extracellular to cytosol) | L-Methionine [extracellular space] → L-Methionine [cytosol] | several | - | - | -
Y+LAT2 Utilized transport | L-Methionine [cytosol] + Sodium [extracellular space] + L-Threonine [extracellular space] → L-Methionine [extracellular space] + Sodium [cytosol] + L-Threonine [cytosol] | several | - | - | -
Amino Acid-Polyamine-Organocation (APC) TCDB:2.A.3.8.1 | L-Methionine [extracellular space] + L-Tryptophan [cytosol] → L-Methionine [cytosol] + L-Tryptophan [extracellular space] | several | - | - | -
Amino Acid-Polyamine-Organocation (APC) TCDB:2.A.3.8.15 | L-Methionine [cytosol] + Ornithine [extracellular space] → L-Methionine [extracellular space] + Ornithine [cytosol] | several | - | - | -
Amino Acid-Polyamine-Organocation (APC) TCDB:2.A.3.8.1 | L-Methionine [extracellular space] + L-Phenylalanine [cytosol] → L-Methionine [cytosol] + L-Phenylalanine [extracellular space] | several | - | - | -
Amino Acid-Polyamine-Organocation (APC) TCDB:2.A.3.8.15 | L-Histidine [extracellular space] + L-Methionine [cytosol] → L-Histidine [cytosol] + L-Methionine [extracellular space] | several | - | - | -
Y+LAT2 Utilized transport | L-Histidine [cytosol] + Sodium [extracellular space] + L-Tyrosine [extracellular space] → L-Histidine [extracellular space] + Sodium [cytosol] + L-Tyrosine [cytosol] | several | - | - | -
Amino Acid-Polyamine-Organocation (APC) TCDB:2.A.3.8.15 | L-Histidine [extracellular space] + L-Serine [cytosol] → L-Histidine [cytosol] + L-Serine [extracellular space] | several | - | - | -
Y+LAT2 Utilized transport | L-Cysteine [extracellular space] + L-Histidine [cytosol] + Sodium [extracellular space] → L-Cysteine [cytosol] + L-Histidine [extracellular space] + Sodium [cytosol] | several | - | - | -
Amino Acid-Polyamine-Organocation (APC) TCDB:2.A.3.8.15 | L-Histidine [extracellular space] + L-Tyrosine [cytosol] → L-Histidine [cytosol] + L-Tyrosine [extracellular space] | several | - | - | -
Y+LAT2 Utilized transport | L-Histidine [cytosol] + L-Leucine [extracellular space] + Sodium [extracellular space] → L-Histidine [extracellular space] + L-Leucine [cytosol] + Sodium [cytosol] | several | - | - | -
Amino Acid-Polyamine-Organocation (APC) TCDB:2.A.3.8.15 | L-Histidine [extracellular space] + L-Valine [cytosol] → L-Histidine [cytosol] + L-Valine [extracellular space] | several | - | - | -
Y+LAT2 Utilized transport | L-Histidine [cytosol] + Sodium [extracellular space] + L-Valine [extracellular space] → L-Histidine [extracellular space] + Sodium [cytosol] + L-Valine [cytosol] | several | - | - | -
Amino Acid-Polyamine-Organocation (APC) TCDB:2.A.3.8.15 | L-Histidine [extracellular space] + L-Threonine [cytosol] → L-Histidine [cytosol] + L-Threonine [extracellular space] | several | - | - | -
L-threonine  via sodium symport | Sodium [extracellular space] + L-Threonine [extracellular space] → Sodium [cytosol] + L-Threonine [cytosol] | several | - | - | -
Amino Acid-Polyamine-Organocation (APC) TCDB:2.A.3.8.1 | L-Threonine [cytosol] + L-Tryptophan [extracellular space] → L-Threonine [extracellular space] + L-Tryptophan [cytosol] | several | - | - | -
Y+LAT2 Utilized transport | Sodium [extracellular space] + L-Threonine [extracellular space] + L-Tryptophan [cytosol] → Sodium [cytosol] + L-Threonine [cytosol] + L-Tryptophan [extracellular space] | several | - | - | -
Amino Acid-Polyamine-Organocation (APC) TCDB:2.A.3.8.1 | L-Proline [extracellular space] + L-Threonine [cytosol] → L-Proline [cytosol] + L-Threonine [extracellular space] | several | - | - | -
Aspartate intake by system ASCT-1 transporter | L-Aspartate [extracellular space] + Sodium [extracellular space] + L-Proline [cytosol] → L-Aspartate [cytosol] + Sodium [cytosol] + L-Proline [extracellular space] | several | - | - | -
Diffusion of aspartate into blood | L-Aspartate [cytosol] → L-Aspartate [extracellular space] | several | - | - | -
L-aspartate transport via Na, H symport and K antiport | L-Aspartate [extracellular space] + H+ [extracellular space] + Potassium [cytosol] + 3 Sodium [extracellular space] → L-Aspartate [cytosol] + H+ [cytosol] + Potassium [extracellular space] + 3 Sodium [cytosol] | several | - | - | -
H+/K+ gastric/non-gastric P-ATPase and ABC ATPase | ATP C10H12N5O13P3 [cytosol] + H2O [cytosol] + Potassium [extracellular space] → ADP C10H12N5O10P2 [cytosol] + H+ [extracellular space] + Potassium [cytosol] + Phosphate [cytosol] | several | 3.6.3.10, 3.6.3.12 | - | -
D-aspartate transport via Na, H symport and K antiport | D-Aspartate [extracellular space] + H+ [extracellular space] + Potassium [cytosol] + 3 Sodium [extracellular space] → D-Aspartate [cytosol] + H+ [cytosol] + Potassium [extracellular space] + 3 Sodium [cytosol] | several | - | - | -
D-aspartate transport, extracellular | D-Aspartate [cytosol] → D-Aspartate [extracellular space] | several | - | - | -
Potassium reversible transport  via proton symport | H+ [extracellular space] + Potassium [extracellular space] → H+ [cytosol] + Potassium [cytosol] | several | - | - | -
SRTNt6 LPAREN 2 RPAREN r | 2 Potassium [cytosol] + 2 Sodium [extracellular space] + Serotonin [extracellular space] → 2 Potassium [extracellular space] + 2 Sodium [cytosol] + Serotonin [cytosol] | several | - | - | -
Na+/Ca2+-K+ exchange | Calcium [extracellular space] + Potassium [extracellular space] + 4 Sodium [cytosol] → Calcium [cytosol] + Potassium [cytosol] + 4 Sodium [extracellular space] | several | - | - | -
CAATPS | ATP C10H12N5O13P3 [cytosol] + 2 Calcium [cytosol] + H2O [cytosol] → ADP C10H12N5O10P2 [cytosol] + 2 Calcium [extracellular space] + H+ [extracellular space] + Phosphate [cytosol] | several | - | - | -
Na+/Ca2+-NH4+ exchange | Calcium [extracellular space] + 4 Sodium [cytosol] + Ammonium [extracellular space] → Calcium [cytosol] + 4 Sodium [extracellular space] + Ammonium [cytosol] | several | - | - | -
Ca ATPase | ATP C10H12N5O13P3 [cytosol] + Calcium [cytosol] + H2O [cytosol] → ADP C10H12N5O10P2 [cytosol] + Calcium [extracellular space] + H+ [extracellular space] + Phosphate [cytosol] | several | - | - | -
Calcium (Ca+2) transport via diffusion (extracellular to periplasm) | Calcium [extracellular space] → Calcium [cytosol] | several | 3.6.3.8 | - | -
Transport of Homocarnosine | Calcium [cytosol] + H+ [extracellular space] + Homocarnosine [cytosol] → Calcium [extracellular space] + H+ [cytosol] + Homocarnosine [extracellular space] | several | - | - | -
Calcium / sodium antiporter (1:3), reversible | Calcium [cytosol] + 3 Sodium [extracellular space] → Calcium [extracellular space] + 3 Sodium [cytosol] | several | - | - | -
Glutamate transport via Na, H symport and K antiport | L-Glutamate [extracellular space] + H+ [extracellular space] + Potassium [cytosol] + 3 Sodium [extracellular space] → L-Glutamate [cytosol] + H+ [cytosol] + Potassium [extracellular space] + 3 Sodium [cytosol] | several | - | - | -
L-cystine/L-glutamate exchanger | L Cystine C6H12N2O4S2 [extracellular space] + L-Glutamate [cytosol] → L Cystine C6H12N2O4S2 [cytosol] + L-Glutamate [extracellular space] | several | - | - | -
Glutamate Transport by B0At3 | Chloride [extracellular space] + L-Glutamate [extracellular space] + Sodium [extracellular space] → Chloride [cytosol] + L-Glutamate [cytosol] + Sodium [cytosol] | several | - | - | -
Orotate-Glutamate Antiport | L-Glutamate [cytosol] + Orotate C5H3N2O4 [extracellular space] → L-Glutamate [extracellular space] + Orotate C5H3N2O4 [cytosol] | several | - | - | -
Glutamate intake by system ASCT-1 transporter | L-Glutamate [extracellular space] + Sodium [extracellular space] + L-Proline [cytosol] → L-Glutamate [cytosol] + Sodium [cytosol] + L-Proline [extracellular space] | several | - | - | -
L-glutamate secretion via secretory vesicle (ATP driven) | ATP C10H12N5O13P3 [cytosol] + L-Glutamate [cytosol] + H2O [cytosol] → ADP C10H12N5O10P2 [cytosol] + L-Glutamate [extracellular space] + H+ [cytosol] + Phosphate [cytosol] | several | 3.6.3.21 | - | -
L proline reversible transport via proton symport | H+ [extracellular space] + L-Proline [extracellular space] → H+ [cytosol] + L-Proline [cytosol] | several | - | - | -
Amino Acid-Polyamine-Organocation (APC) TCDB:2.A.3.8.1 | L-Proline [cytosol] + L-Tyrosine [extracellular space] → L-Proline [extracellular space] + L-Tyrosine [cytosol] | several | - | - | -
Transport of L-Proline by the apical IMINO amino acid transporters in kidney and intestine | Chloride [extracellular space] + 2 Sodium [extracellular space] + L-Proline [extracellular space] → Chloride [cytosol] + 2 Sodium [cytosol] + L-Proline [cytosol] | several | - | - | -
Y+LAT2 Utilized transport | Sodium [extracellular space] + L-Proline [cytosol] + L-Tryptophan [extracellular space] → Sodium [cytosol] + L-Proline [extracellular space] + L-Tryptophan [cytosol] | several | - | - | -
Amino Acid-Polyamine-Organocation (APC) TCDB:2.A.3.8.1 | L-Proline [extracellular space] + L-Valine [cytosol] → L-Proline [cytosol] + L-Valine [extracellular space] | several | - | - | -
Amino Acid-Polyamine-Organocation (APC) TCDB:2.A.3.8.1 | L-Glutamine [extracellular space] + L-Proline [cytosol] → L-Glutamine [cytosol] + L-Proline [extracellular space] | several | - | - | -
Y+LAT2 Utilized transport | Sodium [extracellular space] + L-Proline [extracellular space] + L-Tryptophan [cytosol] → Sodium [cytosol] + L-Proline [cytosol] + L-Tryptophan [extracellular space] | several | - | - | -
Amino Acid-Polyamine-Organocation (APC) TCDB:2.A.3.8.1 | L-Proline [cytosol] + L-Serine [extracellular space] → L-Proline [extracellular space] + L-Serine [cytosol] | several | - | - | -
Y+LAT2 Utilized transport | Sodium [extracellular space] + L-Proline [extracellular space] + L-Threonine [cytosol] → Sodium [cytosol] + L-Proline [cytosol] + L-Threonine [extracellular space] | several | - | - | -
Amino Acid-Polyamine-Organocation (APC) TCDB:2.A.3.8.1 | L-Proline [cytosol] + L-Tryptophan [extracellular space] → L-Proline [extracellular space] + L-Tryptophan [cytosol] | several | - | - | -
Y+LAT2 Utilized transport | Sodium [extracellular space] + Ornithine [cytosol] + L-Proline [extracellular space] → Sodium [cytosol] + Ornithine [extracellular space] + L-Proline [cytosol] | several | - | - | -
Amino Acid-Polyamine-Organocation (APC) TCDB:2.A.3.8.15 | Ornithine [extracellular space] + L-Tyrosine [cytosol] → Ornithine [cytosol] + L-Tyrosine [extracellular space] | several | - | - | -
Y+LAT2 Utilized transport | Sodium [extracellular space] + Ornithine [cytosol] + L-Tryptophan [extracellular space] → Sodium [cytosol] + Ornithine [extracellular space] + L-Tryptophan [cytosol] | several | - | - | -
Orntithine reversible transport in via proton symport | H+ [extracellular space] + Ornithine [extracellular space] → H+ [cytosol] + Ornithine [cytosol] | several | - | - | -
Y+LAT2 Utilized transport | Sodium [extracellular space] + Ornithine [cytosol] + L-Phenylalanine [extracellular space] → Sodium [cytosol] + Ornithine [extracellular space] + L-Phenylalanine [cytosol] | several | - | - | -
Ornithine transport via diffusion | Ornithine [extracellular space] → Ornithine [cytosol] | several | - | - | -
Y+LAT2 Utilized transport | Sodium [extracellular space] + Ornithine [cytosol] + L-Tyrosine [extracellular space] → Sodium [cytosol] + Ornithine [extracellular space] + L-Tyrosine [cytosol] | several | - | - | -
Amino Acid-Polyamine-Organocation (APC) TCDB:2.A.3.8.15 | Ornithine [extracellular space] + L-Serine [cytosol] → Ornithine [cytosol] + L-Serine [extracellular space] | several | - | - | -
Y+LAT2 Utilized transport | Glycine [extracellular space] + Sodium [extracellular space] + Ornithine [cytosol] → Glycine [cytosol] + Sodium [cytosol] + Ornithine [extracellular space] | several | - | - | -
Amino Acid-Polyamine-Organocation (APC) TCDB:2.A.3.8.15 | Ornithine [extracellular space] + L-Phenylalanine [cytosol] → Ornithine [cytosol] + L-Phenylalanine [extracellular space] | several | - | - | -
Y+LAT2 Utilized transport | Sodium [extracellular space] + Ornithine [cytosol] + L-Serine [extracellular space] → Sodium [cytosol] + Ornithine [extracellular space] + L-Serine [cytosol] | several | - | - | -
Amino Acid-Polyamine-Organocation (APC) TCDB:2.A.3.8.15 | Ornithine [extracellular space] + L-Proline [cytosol] → Ornithine [cytosol] + L-Proline [extracellular space] | several | - | - | -
Y+LAT2 Utilized transport | Sodium [extracellular space] + Ornithine [cytosol] + L-Valine [extracellular space] → Sodium [cytosol] + Ornithine [extracellular space] + L-Valine [cytosol] | several | - | - | -
Amino Acid-Polyamine-Organocation (APC) TCDB:2.A.3.8.15 | Ornithine [extracellular space] + L-Valine [cytosol] → Ornithine [cytosol] + L-Valine [extracellular space] | several | - | - | -
Y+LAT2 Utilized transport | Sodium [extracellular space] + Ornithine [cytosol] + L-Threonine [extracellular space] → Sodium [cytosol] + Ornithine [extracellular space] + L-Threonine [cytosol] | several | - | - | -
Amino Acid-Polyamine-Organocation (APC) TCDB:2.A.3.8.15 | Ornithine [extracellular space] + L-Threonine [cytosol] → Ornithine [cytosol] + L-Threonine [extracellular space] | several | - | - | -
Y+LAT2 Utilized transport | Sodium [extracellular space] + L-Phenylalanine [cytosol] + L-Threonine [extracellular space] → Sodium [cytosol] + L-Phenylalanine [extracellular space] + L-Threonine [cytosol] | several | - | - | -
Phenylalanine Transport by B0At3 | Chloride [extracellular space] + Sodium [extracellular space] + L-Phenylalanine [extracellular space] → Chloride [cytosol] + Sodium [cytosol] + L-Phenylalanine [cytosol] | several | - | - | -
Y+LAT2 Utilized transport | Sodium [extracellular space] + L-Phenylalanine [cytosol] + L-Tyrosine [extracellular space] → Sodium [cytosol] + L-Phenylalanine [extracellular space] + L-Tyrosine [cytosol] | several | - | - | -
L-phenylalanine transport via diffusion (extracellular to cytosol) | L-Phenylalanine [extracellular space] → L-Phenylalanine [cytosol] | several | - | - | -
Transport of L-Kynurenine | L Kynurenine C10H12N2O3 [extracellular space] + L-Phenylalanine [cytosol] → L Kynurenine C10H12N2O3 [cytosol] + L-Phenylalanine [extracellular space] | several | - | - | -
Transport of L-Phenylalanine into the intestinal cells by ATB0 transporter | Chloride [extracellular space] + 2 Sodium [extracellular space] + L-Phenylalanine [extracellular space] → Chloride [cytosol] + 2 Sodium [cytosol] + L-Phenylalanine [cytosol] | several | - | - | -
Transport of L-Threonine into the cell and efflux of L-Phenylalanine out of the cell by LAT2 on the basolateral surfaces of kidney and intestine and Amino Acid-Polyamine-Organocation (APC) TCDB:2.A.3.8.1 | L-Phenylalanine [cytosol] + L-Threonine [extracellular space] → L-Phenylalanine [extracellular space] + L-Threonine [cytosol] | several | - | - | -
Y+LAT2 Utilized transport | Sodium [extracellular space] + L-Phenylalanine [extracellular space] + L-Serine [cytosol] → Sodium [cytosol] + L-Phenylalanine [cytosol] + L-Serine [extracellular space] | several | - | - | -
Amino Acid-Polyamine-Organocation (APC) TCDB:2.A.3.8.1 | L-Alanine [extracellular space] + L-Phenylalanine [cytosol] → L-Alanine [cytosol] + L-Phenylalanine [extracellular space] | several | - | - | -
Y+LAT2 Utilized transport | Sodium [extracellular space] + L-Phenylalanine [extracellular space] + L-Tryptophan [cytosol] → Sodium [cytosol] + L-Phenylalanine [cytosol] + L-Tryptophan [extracellular space] | several | - | - | -
Amino Acid-Polyamine-Organocation (APC) TCDB:2.A.3.8.1 | L-Phenylalanine [cytosol] + L-Serine [extracellular space] → L-Phenylalanine [extracellular space] + L-Serine [cytosol] | several | - | - | -
Y+LAT2 Utilized transport | Sodium [extracellular space] + L-Phenylalanine [extracellular space] + L-Tyrosine [cytosol] → Sodium [cytosol] + L-Phenylalanine [cytosol] + L-Tyrosine [extracellular space] | several | - | - | -
Amino Acid-Polyamine-Organocation (APC) TCDB:2.A.3.8.1 | L-Phenylalanine [cytosol] + L-Tryptophan [extracellular space] → L-Phenylalanine [extracellular space] + L-Tryptophan [cytosol] | several | - | - | -
Y+LAT2 Utilized transport | Sodium [extracellular space] + L-Phenylalanine [extracellular space] + L-Proline [cytosol] → Sodium [cytosol] + L-Phenylalanine [cytosol] + L-Proline [extracellular space] | several | - | - | -
Y+LAT2 Utilized transport | L-Glutamine [extracellular space] + Sodium [extracellular space] + L-Phenylalanine [cytosol] → L-Glutamine [cytosol] + Sodium [cytosol] + L-Phenylalanine [extracellular space] | several | - | - | -
Y+LAT2 Utilized transport | Sodium [extracellular space] + L-Phenylalanine [extracellular space] + L-Valine [cytosol] → Sodium [cytosol] + L-Phenylalanine [cytosol] + L-Valine [extracellular space] | several | - | - | -
Y+LAT2 Utilized transport | Sodium [extracellular space] + L-Phenylalanine [cytosol] + L-Serine [extracellular space] → Sodium [cytosol] + L-Phenylalanine [extracellular space] + L-Serine [cytosol] | several | - | - | -
Y+LAT2 Utilized transport | L-Homoserine [cytosol] + Sodium [extracellular space] + L-Phenylalanine [extracellular space] → L-Homoserine [extracellular space] + Sodium [cytosol] + L-Phenylalanine [cytosol] | several | - | - | -
Y+LAT2 Utilized transport | Sodium [extracellular space] + L-Phenylalanine [cytosol] + L-Tryptophan [extracellular space] → Sodium [cytosol] + L-Phenylalanine [extracellular space] + L-Tryptophan [cytosol] | several | - | - | -
Y+LAT2 Utilized transport | L-Citrulline [cytosol] + Sodium [extracellular space] + L-Phenylalanine [extracellular space] → L-Citrulline [extracellular space] + Sodium [cytosol] + L-Phenylalanine [cytosol] | several | - | - | -
Y+LAT2 Utilized transport | L-Cysteine [extracellular space] + Sodium [extracellular space] + L-Phenylalanine [cytosol] → L-Cysteine [cytosol] + Sodium [cytosol] + L-Phenylalanine [extracellular space] | several | - | - | -
Y+LAT2 Utilized transport | Sodium [extracellular space] + L-Phenylalanine [cytosol] + L-Proline [extracellular space] → Sodium [cytosol] + L-Phenylalanine [extracellular space] + L-Proline [cytosol] | several | - | - | -
Y+LAT2 Utilized transport | Glycine [extracellular space] + Sodium [extracellular space] + L-Proline [cytosol] → Glycine [cytosol] + Sodium [cytosol] + L-Proline [extracellular space] | several | - | - | -
Na+/Proline-L symporter | Sodium [extracellular space] + L-Proline [extracellular space] → Sodium [cytosol] + L-Proline [cytosol] | several | - | - | -
Y+LAT2 Utilized transport | Sodium [extracellular space] + L-Proline [cytosol] + L-Serine [extracellular space] → Sodium [cytosol] + L-Proline [extracellular space] + L-Serine [cytosol] | several | - | - | -
PROt4 LPAREN 2 RPAREN r | 2 Sodium [extracellular space] + L-Proline [extracellular space] → 2 Sodium [cytosol] + L-Proline [cytosol] | several | - | - | -
Y+LAT2 Utilized transport | L-Methionine [extracellular space] + Sodium [extracellular space] + L-Proline [cytosol] → L-Methionine [cytosol] + Sodium [cytosol] + L-Proline [extracellular space] | several | - | - | -
Y+LAT2 Utilized transport | Sodium [extracellular space] + L-Proline [extracellular space] + L-Serine [cytosol] → Sodium [cytosol] + L-Proline [cytosol] + L-Serine [extracellular space] | several | - | - | -
Y+LAT2 Utilized transport | Sodium [extracellular space] + L-Proline [cytosol] + L-Tyrosine [extracellular space] → Sodium [cytosol] + L-Proline [extracellular space] + L-Tyrosine [cytosol] | several | - | - | -
Y+LAT2 Utilized transport | Sodium [extracellular space] + L-Proline [extracellular space] + L-Tyrosine [cytosol] → Sodium [cytosol] + L-Proline [cytosol] + L-Tyrosine [extracellular space] | several | - | - | -
Y+LAT2 Utilized transport | L-Cysteine [extracellular space] + Sodium [extracellular space] + L-Proline [cytosol] → L-Cysteine [cytosol] + Sodium [cytosol] + L-Proline [extracellular space] | several | - | - | -
Y+LAT2 Utilized transport | Sodium [extracellular space] + L-Proline [extracellular space] + L-Valine [cytosol] → Sodium [cytosol] + L-Proline [cytosol] + L-Valine [extracellular space] | several | - | - | -
Y+LAT2 Utilized transport | Sodium [extracellular space] + L-Proline [cytosol] + L-Valine [extracellular space] → Sodium [cytosol] + L-Proline [extracellular space] + L-Valine [cytosol] | several | - | - | -
Y+LAT2 Utilized transport | L-Isoleucine [cytosol] + Sodium [extracellular space] + L-Proline [extracellular space] → L-Isoleucine [extracellular space] + Sodium [cytosol] + L-Proline [cytosol] | several | - | - | -
Y+LAT2 Utilized transport | Sodium [extracellular space] + L-Proline [cytosol] + L-Threonine [extracellular space] → Sodium [cytosol] + L-Proline [extracellular space] + L-Threonine [cytosol] | several | - | - | -
Transport of Proline via Pat4 | L-Proline [extracellular space] → L-Proline [cytosol] | several | - | - | -
HMR 9617 | Chloride [extracellular space] + Sodium [extracellular space] + L-Proline [extracellular space] → Chloride [cytosol] + Sodium [cytosol] + L-Proline [cytosol] | several | - | - | -
Y+LAT2 Utilized transport | Sodium [extracellular space] + L-Threonine [cytosol] + L-Tryptophan [extracellular space] → Sodium [cytosol] + L-Threonine [extracellular space] + L-Tryptophan [cytosol] | several | - | - | -
Y+LAT2 Utilized transport | Sodium [extracellular space] + L-Threonine [extracellular space] + L-Tyrosine [cytosol] → Sodium [cytosol] + L-Threonine [cytosol] + L-Tyrosine [extracellular space] | several | - | - | -
Y+LAT2 Utilized transport | Sodium [extracellular space] + L-Threonine [cytosol] + L-Valine [extracellular space] → Sodium [cytosol] + L-Threonine [extracellular space] + L-Valine [cytosol] | several | - | - | -
Y+LAT2 Utilized transport | Sodium [extracellular space] + L-Threonine [extracellular space] + L-Valine [cytosol] → Sodium [cytosol] + L-Threonine [cytosol] + L-Valine [extracellular space] | several | - | - | -
Amino Acid-Polyamine-Organocation (APC) TCDB:2.A.3.8.15 | L-Lysine [extracellular space] + L-Threonine [cytosol] → L-Lysine [cytosol] + L-Threonine [extracellular space] | several | - | - | -
Transport of L-Threonine into the intestinal cells by ATB0 transporter | Chloride [extracellular space] + 2 Sodium [extracellular space] + L-Threonine [extracellular space] → Chloride [cytosol] + 2 Sodium [cytosol] + L-Threonine [cytosol] | several | - | - | -
L-serine/L-threonine Na-dependent exchange (Ser-L in) | Sodium [extracellular space] + L-Serine [extracellular space] + L-Threonine [cytosol] → Sodium [cytosol] + L-Serine [cytosol] + L-Threonine [extracellular space] | several | - | - | -
Y+LAT2 Utilized transport | L-Citrulline [cytosol] + Sodium [extracellular space] + L-Threonine [extracellular space] → L-Citrulline [extracellular space] + Sodium [cytosol] + L-Threonine [cytosol] | several | - | - | -
Amino Acid-Polyamine-Organocation (APC) TCDB:2.A.3.8.1 | L-Alanine [extracellular space] + L-Threonine [cytosol] → L-Alanine [cytosol] + L-Threonine [extracellular space] | several | - | - | -
Major Facilitator(MFS) TCDB:2.A.1.44.1 | L-Threonine [extracellular space] → L-Threonine [cytosol] | several | - | - | -
Amino Acid-Polyamine-Organocation (APC) TCDB:2.A.3.8.1 | L-Threonine [cytosol] + L-Tyrosine [extracellular space] → L-Threonine [extracellular space] + L-Tyrosine [cytosol] | several | - | - | -
Amino Acid-Polyamine-Organocation (APC) TCDB:2.A.3.8.1 | L-Tryptophan [extracellular space] + L-Tyrosine [cytosol] → L-Tryptophan [cytosol] + L-Tyrosine [extracellular space] | several | - | - | -
Transport of 3-Hydroxy-L-Kynurenine | 3 Hydroxy L kynurenine C10H12N2O4 [extracellular space] + L-Tryptophan [cytosol] → 3 Hydroxy L kynurenine C10H12N2O4 [cytosol] + L-Tryptophan [extracellular space] | several | - | - | -
Transport of L-Tryptophan into the intestinal cells by ATB0 transporter | Chloride [extracellular space] + 2 Sodium [extracellular space] + L-Tryptophan [extracellular space] → Chloride [cytosol] + 2 Sodium [cytosol] + L-Tryptophan [cytosol] | several | - | - | -
Amino Acid-Polyamine-Organocation (APC) TCDB:2.A.3.8.1 | L-Serine [extracellular space] + L-Tryptophan [cytosol] → L-Serine [cytosol] + L-Tryptophan [extracellular space] | several | - | - | -
Amino Acid-Polyamine-Organocation (APC) TCDB:2.A.3.8.1 | L-Tryptophan [extracellular space] + L-Valine [cytosol] → L-Tryptophan [cytosol] + L-Valine [extracellular space] | several | - | - | -
Y+LAT2 Utilized transport | L-Glutamine [extracellular space] + Sodium [extracellular space] + L-Tryptophan [cytosol] → L-Glutamine [cytosol] + Sodium [cytosol] + L-Tryptophan [extracellular space] | several | - | - | -
Tyrptophan Transport by B0At3 | Chloride [extracellular space] + Sodium [extracellular space] + L-Tryptophan [extracellular space] → Chloride [cytosol] + Sodium [cytosol] + L-Tryptophan [cytosol] | several | - | - | -
Y+LAT2 Utilized transport | Sodium [extracellular space] + L-Tryptophan [cytosol] + L-Tyrosine [extracellular space] → Sodium [cytosol] + L-Tryptophan [extracellular space] + L-Tyrosine [cytosol] | several | - | - | -
L-tryptophan transport in via sodium symport | Sodium [extracellular space] + L-Tryptophan [extracellular space] → Sodium [cytosol] + L-Tryptophan [cytosol] | several | - | - | -
Y+LAT2 Utilized transport | Sodium [extracellular space] + L-Tryptophan [cytosol] + L-Valine [extracellular space] → Sodium [cytosol] + L-Tryptophan [extracellular space] + L-Valine [cytosol] | several | - | - | -
L-tryptophan transport | L-Tryptophan [extracellular space] → L-Tryptophan [cytosol] | several | - | - | -
Y+LAT2 Utilized transport | Sodium [extracellular space] + L-Tryptophan [extracellular space] + L-Tyrosine [cytosol] → Sodium [cytosol] + L-Tryptophan [cytosol] + L-Tyrosine [extracellular space] | several | - | - | -
L-tyrosine transport | L-Tyrosine [extracellular space] → L-Tyrosine [cytosol] | several | - | - | -
Amino Acid-Polyamine-Organocation (APC) TCDB:2.A.3.8.1 | L-Alanine [extracellular space] + L-Tyrosine [cytosol] → L-Alanine [cytosol] + L-Tyrosine [extracellular space] | several | - | - | -
Transport of L-Tyrosine into the intestinal cells by ATB0 transporter | Chloride [extracellular space] + 2 Sodium [extracellular space] + L-Tyrosine [extracellular space] → Chloride [cytosol] + 2 Sodium [cytosol] + L-Tyrosine [cytosol] | several | - | - | -
Amino Acid-Polyamine-Organocation (APC) TCDB:2.A.3.8.1 | L-Methionine [extracellular space] + L-Tyrosine [cytosol] → L-Methionine [cytosol] + L-Tyrosine [extracellular space] | several | - | - | -
Tyrosine Transport by B0At3 | Chloride [extracellular space] + Sodium [extracellular space] + L-Tyrosine [extracellular space] → Chloride [cytosol] + Sodium [cytosol] + L-Tyrosine [cytosol] | several | - | - | -
Y+LAT2 Utilized transport | L-Alanine [extracellular space] + Sodium [extracellular space] + L-Tyrosine [cytosol] → L-Alanine [cytosol] + Sodium [cytosol] + L-Tyrosine [extracellular space] | several | - | - | -
Amino Acid-Polyamine-Organocation (APC) TCDB:2.A.3.8.1 | L-Tyrosine [extracellular space] + L-Valine [cytosol] → L-Tyrosine [cytosol] + L-Valine [extracellular space] | several | - | - | -
Y+LAT2 Utilized transport | L-Glutamine [extracellular space] + Sodium [extracellular space] + L-Tyrosine [cytosol] → L-Glutamine [cytosol] + Sodium [cytosol] + L-Tyrosine [extracellular space] | several | - | - | -
Y+LAT2 Utilized transport | L-Leucine [cytosol] + Sodium [extracellular space] + L-Tyrosine [extracellular space] → L-Leucine [extracellular space] + Sodium [cytosol] + L-Tyrosine [cytosol] | several | - | - | -
Y+LAT2 Utilized transport | L-Homoserine [cytosol] + L-Leucine [extracellular space] + Sodium [extracellular space] → L-Homoserine [extracellular space] + L-Leucine [cytosol] + Sodium [cytosol] | several | - | - | -
Transport of L-Valine by LAT1 in association with 4F2hc, across the apical surface of the memebranes and Amino Acid-Polyamine-Organocation (APC) TCDB:2.A.3.8.1 | L-Leucine [cytosol] + L-Valine [extracellular space] → L-Leucine [extracellular space] + L-Valine [cytosol] | several | - | - | -
Y+LAT2 Utilized transport | L-Isoleucine [cytosol] + L-Leucine [extracellular space] + Sodium [extracellular space] → L-Isoleucine [extracellular space] + L-Leucine [cytosol] + Sodium [cytosol] | several | - | - | -
Amino Acid-Polyamine-Organocation (APC) TCDB:2.A.3.8.1 | L-Alanine [extracellular space] + L-Leucine [cytosol] → L-Alanine [cytosol] + L-Leucine [extracellular space] | several | - | - | -
Leucine Transport by B0At3 | Chloride [extracellular space] + L-Leucine [extracellular space] + Sodium [extracellular space] → Chloride [cytosol] + L-Leucine [cytosol] + Sodium [cytosol] | several | - | - | -
Y+LAT2 Utilized transport | L-Alanine [extracellular space] + L-Leucine [cytosol] + Sodium [extracellular space] → L-Alanine [cytosol] + L-Leucine [extracellular space] + Sodium [cytosol] | several | - | - | -
Amino Acid-Polyamine-Organocation (APC) TCDB:2.A.3.8.15 | L-Leucine [cytosol] + L-Lysine [extracellular space] → L-Leucine [extracellular space] + L-Lysine [cytosol] | several | - | - | -
Transport of L-Kynurenine | L Kynurenine C10H12N2O3 [extracellular space] + L-Leucine [cytosol] → L Kynurenine C10H12N2O3 [cytosol] + L-Leucine [extracellular space] | several | - | - | -
Amino Acid-Polyamine-Organocation (APC) TCDB:2.A.3.8.1 | L-Alanine [extracellular space] + L-Valine [cytosol] → L-Alanine [cytosol] + L-Valine [extracellular space] | several | - | - | -
L-valine transport via diffusion (extracellular to cytosol) | L-Valine [extracellular space] → L-Valine [cytosol] | several | - | - | -

Subsystem: Transport, extracellular